# Cardiolipin Biosynthesis CL(i-12:0/16:0/19:0/a-21:0) (SMP0686059)

Organism: Rattus norvegicus
Category: Metabolite Pathway / Metabolic
Propagated by homology from SMP0235213

## Description
Cardiolipin (CL) is an important component of the inner mitochondrial membrane where it constitutes about 20% of the total lipid composition. It is essential for the optimal function of numerous enzymes that are involved in mitochondrial energy metabolism (Wikipedia). Cardiolipin biosynthesis occurs mainly in the mitochondria, but there also exists an alternative synthesis route for CDP-diacylglycerol that takes place in the endoplasmic reticulum. This second route may supplement this pathway. All membrane-localized enzymes are coloured dark green in the image. First, dihydroxyacetone phosphate (or glycerone phosphate) from glycolysis is used by the cytosolic enzyme glycerol-3-phosphate dehydrogenase [NAD(+)] to synthesize sn-glycerol 3-phosphate. Second, the mitochondrial outer membrane enzyme glycerol-3-phosphate acyltransferase esterifies an acyl-group to the sn-1 position of sn-glycerol 3-phosphate to form 1-acyl-sn-glycerol 3-phosphate (lysophosphatidic acid or LPA). Third, the enzyme 1-acyl-sn-glycerol-3-phosphate acyltransferase converts LPA into phosphatidic acid (PA or 1,2-diacyl-sn-glycerol 3-phosphate) by esterifying an acyl-group to the sn-2 position of the glycerol backbone. PA is then transferred to the inner mitochondrial membrane to continue cardiolipin synthesis. Fourth, magnesium-dependent phosphatidate cytidylyltransferase catalyzes the conversion of PA into CDP-diacylglycerol. Fifth, CDP-diacylglycerol--glycerol-3-phosphate 3-phosphatidyltransferase synthesizes phosphatidylglycerophosphate (PGP). Sixth, phosphatidylglycerophosphatase and protein-tyrosine phosphatase dephosphorylates PGP to form phosphatidylglycerol (PG). Last, cardiolipin synthase catalyzes the synthesis of cardiolipin by transferring a phosphatidyl group from a second CDP-diacylglycerol to PG. It requires a divalent metal cation cofactor.

## References
PMID 15057822, PMID 22673903, PMID 15489334, PMID 15632090